One subsystem of Path2Models BMID000000141937, a genome-scale metabolic model of Campylobacter curvus (strain 525.92): 4 reactions and 3 genes.
The model assigns no subsystems; reactions are grouped by the KEGG pathway of their KEGG reaction, so a group may be only a fragment of its pathway. Arrows are two-way because the pipeline did not curate directions.

- 2-Hydroxy-5-methyl-cis,cis-muconate <=> 5-methyl-2-oxo-3-hexene-1,6-dioate in the intracellular. 2-Hydroxy-5-methyl-cis,cis-muconate 2-Oxo-5-methyl-cis-muconate isomerase (EC 5.3.2.-), encoded by CCV52592_0859 or CCV52592_1455.
- 2-Hydroxy-cis-hex-2,4-dienoate + H2O <=> 4-hydroxy-2-oxohexanoate in the intracellular. R05297 (EC 4.2.1.132, 4.2.1.80), no gene assigned.
- pyruvate + propanal <=> 4-hydroxy-2-oxohexanoate in the intracellular. R05298 (EC 4.1.3.-, 4.1.3.39), no gene assigned.
- H(+) + NADH(2-) + acetyl-CoA(4-) <=> CoA + acetaldehyde + NAD(+) in the intracellular. acetaldehyde:NAD+ oxidoreductase (CoA-acetylating) (EC 1.2.1.10), encoded by MetaCyc_GJ9P_1267_MONOMER.

Subsystem: Xylene degradation